One subsystem of SRR9275538.asm1 (Gibbons-Lab/2021_microbiome_course_data), a genome-scale metabolic model of an organism or community that the file does not name: 3 reactions and 2 genes.
The model file names no subsystems; reactions are grouped by the subsystem or pathway that their identifiers have in BiGG, VMH, KEGG or MetaCyc, so a group may be only a fragment of its pathway.

- L-fuculose [extracellular space] + Phosphoenolpyruvate [cytosol] → L-Fuculose 1-phosphate [cytosol] + Pyruvate [cytosol]. FUCpts, no gene assigned.
- Alpha D-glucose [extracellular space] + Phosphoenolpyruvate [cytosol] → Alpha-D-glucose 6 phosphate [cytosol] + Pyruvate [cytosol]. GLCADpts, encoded by k141_72_70.
- Phosphoenolpyruvate [cytosol] + D-Sorbitol [extracellular space] → Pyruvate [cytosol] + D-Sorbitol 6-phosphate [cytosol]. D-sorbitol transport via PEP:Pyr PTS, encoded by k141_14_121.

Subsystem: PEP-dependent transporter